A KEGG organism pathway
Organism: Lacticaseibacillus paracasei subsp. paracasei 8700:2 (Prokaryotes > Bacteria > Bacilli > Lacticaseibacillus)
Derived from the reference map by orthology, which does not show that the pathway is active here.

Interactions and regulation (reference wiring, genes placed by orthology)
- Key: -> activation, -| inhibition, => induced expression, =| repressed expression, --- binding, -+- dissociation, ..> indirect effect, -/- lost interaction, ... state change.
- Orthophosphate is linked to LBPG_00106 [phoR] (relation type not given)
- LBPG_00106 [phoR] -> LBPG_00105 [phoB1] (phosphorylation)
- Bacitracin/Ramoplanin A2/Vancomycin is linked to LBPG_00942 [liaS] (relation type not given)
- LBPG_00942 [liaS] -> LBPG_00941 [liaR] (phosphorylation)
- LBPG_00941 [liaR] => LBPG_00942 [liaS]; LBPG_00941 [liaR]
- LBPG_00592 [desK] -> LBPG_00593 [desR] (phosphorylation)
- LBPG_01413 [vicK] -> LBPG_01414 [vicR]/LBPG_00121 [vicR] (phosphorylation)
- Bacitracin is linked to the complex of LBPG_00412 [braE] + LBPG_00411 [braD] (relation type not given)
- LBPG_02778 [ciaH] -| LBPG_02777 [ciaR]
- LBPG_02777 [ciaR] => LBPG_02777 [ciaR]; LBPG_02778 [ciaH]
- LBPG_00956 [arlS] -> LBPG_00957 [arlR] (phosphorylation)
- LBPG_02645 [nisK] -> LBPG_02644 [nisR] (phosphorylation)
- LBPG_02644 [nisR] => LBPG_02645 [nisK]; LBPG_02644 [nisR]
- LBPG_00412 [braE] -> LBPG_01019 [braS]/LBPG_00410 [braS]
- LBPG_01019 [braS]/LBPG_00410 [braS] -> LBPG_01018 [braR]/LBPG_00409 [braR] (phosphorylation)
- LBPG_01018 [braR]/LBPG_00409 [braR] => LBPG_00411 [braD]; LBPG_00412 [braE]; LBPG_01017 [bceA]; LBPG_01016 [bceB]

Genes
- LBPG_00106: sensor protein [K07636; EC 2.7.13.3]
- LBPG_00105: DNA-binding response regulator [K07658]
- LBPG_00107: phosphate ABC transporter [K02040]
- LBPG_00545: phosphate ABC transporter [K02040]
- LBPG_01407: serine protease [K04771; EC 3.4.21.107]
- LBPG_01413: sensor protein [K07652; EC 2.7.13.3]
- LBPG_01414: DNA-binding response regulator [K07668]
- LBPG_00121: two-component system response regulator [K07668]
- LBPG_01538: chromosomal replication initiator protein DnaA [K02313]
- LBPG_01017: ABC-type antimicrobial peptide transport system [K11631]
- LBPG_01016: ABC-type antimicrobial peptide transport system [K11632]
- LBPG_00412: ABC-type antimicrobial peptide transport system [K19084]
- LBPG_00411: ABC transporter [K19083]
- LBPG_01019: sensor protein [K19081; EC 2.7.13.3]
- LBPG_00410: sensor protein [K19081; EC 2.7.13.3]
- LBPG_01018: two-component system response regulator [K19082]
- LBPG_00409: DNA-binding response regulator [K19082]
- LBPG_02857: D-alanine-poly(phosphoribitol) ligase subunit 1 [K03367; EC 6.1.1.13]
- LBPG_02858: dltB protein [K03739]
- LBPG_02859: D-alanine-poly(phosphoribitol) ligase subunit 2 [K14188; EC 6.1.1.13]
- LBPG_02860: DltD protein [K03740]
- LBPG_02186: lysyl-tRNA synthetase [K14205; EC 2.3.2.3]
- LBPG_02778: sensor protein [K14982; EC 2.7.13.3]
- LBPG_02777: two-component system response regulator [K14983]
- LBPG_00956: sensor protein [K18940; EC 2.7.13.3]
- LBPG_00957: two-component system response regulator [K18941]
- LBPG_02645: sensor protein [K20487; EC 2.7.13.3]
- LBPG_02644: DNA-binding response regulator [K20488]
- LBPG_01842: citrate lyase ligase [K01910; EC 6.2.1.22]
- LBPG_01841: citrate lyase acyl carrier protein [K01646]
- LBPG_01840: citrate lyase [K01644; EC 4.1.3.34]
- LBPG_01839: citrate lyase [K01643; EC 2.8.3.10]
- LBPG_01838: apo-citrate lyase phosphoribosyl-dephospho-CoA transferase [K05964; EC 2.7.7.61]
- LBPG_01835: triphosphoribosyl-dephospho-CoA synthase [K05966; EC 2.4.2.52]
- LBPG_01471: NAD-dependent malic enzyme [K00027; EC 1.1.1.38]
- LBPG_01472: citrate carrier protein [K11616]
- LBPG_02299: response regulator [K07707]
- LBPG_00592: histidine protein kinase [K07778; EC 2.7.13.3]
- LBPG_00593: response regulator [K07693]
- LBPG_00942: two-component system sensor histidine kinase [K11617; EC 2.7.13.3]
- LBPG_00941: two-component system response regulator [K11618]
- LBPG_00943: hypothetical protein [K11622]
- LBPG_00927: glutamine synthetase [K01915; EC 6.3.1.2]
- LBPG_02624: glutamine synthetase [K01915; EC 6.3.1.2]
- LBPG_01061: acetyl-CoA acetyltransferase [K00626; EC 2.3.1.9]
- LBPG_01550: cytochrome D ubiquinol oxidase subunit I [K00425; EC 7.1.1.7]
- LBPG_02123: cytochrome D ubiquinol oxidase subunit I [K00425; EC 7.1.1.7]
- LBPG_01551: cytochrome D ubiquinol oxidase [K00426; EC 7.1.1.7]
- LBPG_02122: cytochrome D ubiquinol oxidase [K00426; EC 7.1.1.7]
- LBPG_01930: UDP-N-acetylglucosamine 2-epimerase [K01791; EC 5.1.3.14]

This pathway is Two-component system - Lacticaseibacillus paracasei subsp. paracasei 8700:2.
KEGG pathway lpi02020
Class: Environmental Information Processing > Signal transduction

Two-component signal transduction systems enable bacteria to sense, respond, and adapt to changes in their environment or in their intracellular state. Each two-component system consists of a sensor protein-histidine kinase (HK) and a response regulator (RR). In the prototypical two-component pathway, the sensor HK phosphorylates its own conserved His residue in response to a signal(s) in the environment. Subsequently, the phosphoryl group of HK is transferred onto a specific Asp residue on the RR. The activated RR can then effect changes in cellular physiology, often by regulating gene expression. Two-component pathways thus often enable cells to sense and respond to stimuli by inducing changes in transcription.
